modelKMX_COL (edkerk/pcSecYeastSpecies): Reactions with no subsystem (part 1 of 107)
Organism: an organism or community that the file does not name
17128 reactions and 738 genes.

reaction | equation | compartment | EC | gene rule | PMID
Acetaldehyde:NAD+ oxidoreductase | acetaldehyde + H2O + NAD → 2 H+ + acetate + NADH | mitochondrion | - | KLMA_20673 | -
Acetaldehyde:NAD+ oxidoreductase | acetaldehyde + H2O + NAD → 2 H+ + acetate + NADH | mitochondrion | - | KLMA_50012 | -
Acetaldehyde:NAD+ oxidoreductase | acetaldehyde + H2O + NAD → 2 H+ + acetate + NADH | mitochondrion | - | KLMA_40404 | -
Acetaldehyde:NAD+ oxidoreductase | acetaldehyde + H2O + NAD → 2 H+ + acetate + NADH | mitochondrion | - | KLMA_10742 | -
Acetaldehyde:NAD+ oxidoreductase | acetaldehyde + H2O + NAD → 2 H+ + acetate + NADH | mitochondrion | - | KLMA_20672 | -
Ethanol:NADP+ oxidoreductase | H+ + acetaldehyde + NADPH → NADP(+) + ethanol | mitochondrion | - | KLMA_40102 | -
Acetaldehyde:NADP+ oxidoreductase | acetaldehyde + H2O + NADP(+) → 2 H+ + acetate + NADPH | mitochondrion | - | KLMA_20673 | -
Acetaldehyde:NADP+ oxidoreductase | acetaldehyde + H2O + NADP(+) → 2 H+ + acetate + NADPH | mitochondrion | - | KLMA_50012 | -
Acetaldehyde:NADP+ oxidoreductase | acetaldehyde + H2O + NADP(+) → 2 H+ + acetate + NADPH | mitochondrion | - | KLMA_40404 | -
Acetaldehyde:NADP+ oxidoreductase | acetaldehyde + H2O + NADP(+) → 2 H+ + acetate + NADPH | mitochondrion | - | KLMA_10742 | -
Acetaldehyde:NADP+ oxidoreductase | acetaldehyde + H2O + NADP(+) → 2 H+ + acetate + NADPH | mitochondrion | - | KLMA_20672 | -
Isocitrate:NADP+ oxidoreductase | 2 H+ + NADP(+) + isocitrate → NADPH + oxalosuccinate | mitochondrion | - | KLMA_40470 | -
oxalosuccinate carboxy-lyase (2-oxoglutarate-forming) | oxalosuccinate → carbon dioxide + 2 H+ + 2-oxoglutarate | mitochondrion | - | KLMA_40470 | -
2-oxoglutarate[m]+TDP[m]=>3-carboxy-1-hydroxypropyl-ThPP[m]+carbon dioxide[m] | TDP + 2-oxoglutarate → carbon dioxide + H+ + 3-carboxy-1-hydroxypropyl-ThPP | mitochondrion | - | KLMA_60541 | -
3-carboxy-1-hydroxypropyl-ThPP[m]+enzyme N6-(lipoyl)lysine[m]=>[dihydrolipoyllysine-residue succinyltransferase] S-succinyldihydrolipoyllysine[m]+TDP[m] | 3 H+ + enzyme N6-(lipoyl)lysine + 3-carboxy-1-hydroxypropyl-ThPP → TDP + [dihydrolipoyllysine-residue succinyltransferase] S-succinyldihydrolipoyllysine | mitochondrion | - | KLMA_60541 | -
pyruvate:thiamin diphosphate acetaldehydetransferase (decarboxylating) | pyruvate + TDP → 2-(alpha-hydroxyethyl)thiamine diphosphate + carbon dioxide + H+ | mitochondrion | - | KLMA_20278 and KLMA_20172 | -
2-(alpha-hydroxyethyl)thiamine diphosphate[m]+enzyme N6-(lipoyl)lysine[m]=>[dihydrolipoyllysine-residue acetyltransferase] S-acetyldihydrolipoyllysine[m]+TDP[m] | 2-(alpha-hydroxyethyl)thiamine diphosphate + 2 H+ + enzyme N6-(lipoyl)lysine → TDP + [dihydrolipoyllysine-residue acetyltransferase] S-acetyldihydrolipoyllysine | mitochondrion | - | KLMA_20278 and KLMA_20172 | -
(S)-2-Acetolactate pyruvate-lyase (carboxylating) | TDP + (S)-2-acetolactate → 2-(alpha-hydroxyethyl)thiamine diphosphate + 2 H+ + pyruvate | mitochondrion | - | KLMA_30105 | -
(2S,3R)-3-hydroxybutane-1,2,3-tricarboxylate pyruvate-lyase (succinate-forming) | pyruvate + succinate → (2S,3R)-3-hydroxybutane-1,2,3-tricarboxylic acid | mitochondrion | - | KLMA_70179 | -
(2S,3R)-3-hydroxybutane-1,2,3-tricarboxylate pyruvate-lyase (succinate-forming) | (2S,3R)-3-hydroxybutane-1,2,3-tricarboxylic acid → pyruvate + succinate | mitochondrion | - | KLMA_70179 | -
(2S,3R)-3-hydroxybutane-1,2,3-tricarboxylate pyruvate-lyase (succinate-forming) | pyruvate + succinate → (2S,3R)-3-hydroxybutane-1,2,3-tricarboxylic acid | mitochondrion | - | KLMA_70429 | -
(2S,3R)-3-hydroxybutane-1,2,3-tricarboxylate pyruvate-lyase (succinate-forming) | (2S,3R)-3-hydroxybutane-1,2,3-tricarboxylic acid → pyruvate + succinate | mitochondrion | - | KLMA_70429 | -
2-Acetolactate pyruvate-lyase (carboxylating) | 2-(alpha-hydroxyethyl)thiamine diphosphate + 2 H+ + pyruvate → TDP + 2-acetyllactic acid | mitochondrion | - | KLMA_30105 | -
(S)-2-Acetolactate pyruvate-lyase (carboxylating) | TDP + (S)-2-acetolactate → 2-(alpha-hydroxyethyl)thiamine diphosphate + 2 H+ + pyruvate | mitochondrion | - | KLMA_30148 | -
2-Acetolactate pyruvate-lyase (carboxylating) | 2-(alpha-hydroxyethyl)thiamine diphosphate + 2 H+ + pyruvate → TDP + 2-acetyllactic acid | mitochondrion | - | KLMA_30148 | -
pyruvate:pyruvate acetaldehydetransferase (decarboxylating); | H+ + 2 pyruvate → carbon dioxide + (S)-2-acetolactate | mitochondrion | - | KLMA_30148 and KLMA_30105 | -
(S)-2-Acetolactate methylmutase | (S)-2-acetolactate → 3-hydroxy-3-methyl-2-oxobutanoic acid | mitochondrion | - | KLMA_30631 | -
(R)-2,3-Dihydroxy-3-methylbutanoate:NADP+ oxidoreductase (isomerizing) | H+ + NADPH + 3-hydroxy-3-methyl-2-oxobutanoic acid → NADP(+) + (R)-2,3-dihydroxy-3-methylbutanoate | mitochondrion | - | KLMA_30631 | -
(R)-2,3-Dihydroxy-3-methylbutanoate:NADP+ oxidoreductase (isomerizing) | NADP(+) + (R)-2,3-dihydroxy-3-methylbutanoate → H+ + NADPH + 3-hydroxy-3-methyl-2-oxobutanoic acid | mitochondrion | - | KLMA_30631 | -
(S)-2-Acetolactate methylmutase | 3-hydroxy-3-methyl-2-oxobutanoic acid → (S)-2-acetolactate | mitochondrion | - | KLMA_30631 | -
(R)-2,3-Dihydroxy-3-methylbutanoate hydro-lyase | (R)-2,3-dihydroxy-3-methylbutanoate → H2O + 3-methyl-2-oxobutanoate | mitochondrion | - | KLMA_40259 | -
L-Valine:2-oxoglutarate aminotransferase | L-glutamate + 3-methyl-2-oxobutanoate → 2-oxoglutarate + L-valine | mitochondrion | - | KLMA_10514 | -
L-Alanine:2-oxoglutarate aminotransferase | 2-oxoglutarate + L-alanine → pyruvate + L-glutamate | mitochondrion | - | KLMA_40139 | -
L-Alanine:2-oxoglutarate aminotransferase | pyruvate + L-glutamate → 2-oxoglutarate + L-alanine | mitochondrion | - | KLMA_40139 | -
L-Aspartate:2-oxoglutarate aminotransferase | 2-oxoglutarate + L-aspartate → oxaloacetate + L-glutamate | mitochondrion | - | KLMA_20153 | -
L-Aspartate:2-oxoglutarate aminotransferase | oxaloacetate + L-glutamate → 2-oxoglutarate + L-aspartate | mitochondrion | - | KLMA_20153 | -
L-Aspartate:2-oxoglutarate aminotransferase | 2-oxoglutarate + L-aspartate → oxaloacetate + L-glutamate | mitochondrion | - | KLMA_40083 | -
L-Aspartate:2-oxoglutarate aminotransferase | oxaloacetate + L-glutamate → 2-oxoglutarate + L-aspartate | mitochondrion | - | KLMA_40083 | -
L-Leucine:2-oxoglutarate aminotransferase | 2-oxoglutarate + L-leucine → L-glutamate + 4-methyl-2-oxopentanoate | mitochondrion | - | KLMA_10514 | -
L-Leucine:2-oxoglutarate aminotransferase | L-glutamate + 4-methyl-2-oxopentanoate → 2-oxoglutarate + L-leucine | mitochondrion | - | KLMA_10514 | -
L-Valine:2-oxoglutarate aminotransferase | 2-oxoglutarate + L-valine → L-glutamate + 3-methyl-2-oxobutanoate | mitochondrion | - | KLMA_10514 | -
acetyl-CoA:3-methyl-2-oxobutanoate C-acetyltransferase (thioester-hydrolysing, carboxymethyl-forming); | H2O + acetyl-CoA + 3-methyl-2-oxobutanoate → H+ + coenzyme A + 2-isopropylmalate | mitochondrion | - | KLMA_50402 | -
2-Isopropylmalate hydro-lyase | 2-isopropylmalate → H2O + 2-isopropylmaleic acid | mitochondrion | - | KLMA_50154 | -
2-Isopropylmalate hydro-lyase | H2O + 2-isopropylmaleic acid → 2-isopropylmalate | mitochondrion | - | KLMA_50154 | -
3-Isopropylmalate hydro-lyase | H2O + 2-isopropylmaleic acid → (2R,3S)-3-isopropylmalate | mitochondrion | - | KLMA_50154 | -
3-Isopropylmalate hydro-lyase | (2R,3S)-3-isopropylmalate → H2O + 2-isopropylmaleic acid | mitochondrion | - | KLMA_50154 | -
3-Isopropylmalate:NAD+ oxidoreductase | NAD + (2R,3S)-3-isopropylmalate → H+ + NADH + (2S)-2-isopropyl-3-oxosuccinate | mitochondrion | - | KLMA_20483 | -
(2S)-2-isopropyl-3-oxosuccinate[m]=>4-methyl-2-oxopentanoate[m]+carbon dioxide[m] | H+ + (2S)-2-isopropyl-3-oxosuccinate → carbon dioxide + 4-methyl-2-oxopentanoate | mitochondrion | - | KLMA_20483 | -
3-Isopropylmalate:NAD+ oxidoreductase | H+ + NADH + (2S)-2-isopropyl-3-oxosuccinate → NAD + (2R,3S)-3-isopropylmalate | mitochondrion | - | KLMA_20483 | -
acetyl-CoA:3-methyl-2-oxobutanoate C-acetyltransferase (thioester-hydrolysing, carboxymethyl-forming); | H2O + acetyl-CoA + 3-methyl-2-oxobutanoate → H+ + coenzyme A + 2-isopropylmalate | mitochondrion | - | KLMA_60226 | -
5,10-Methylenetetrahydrofolate:3-methyl-2-oxobutanoate hydroxymethyltransferase | 2 H+ + H2O + 5,10-methylenetetrahydrofolate + 3-methyl-2-oxobutanoate → THF + 2-dehydropantoate | mitochondrion | - | KLMA_10804 | -
glycine synthase; | NAD + L-glycine + THF → carbon dioxide + 2 H+ + NADH + 5,10-methylenetetrahydrofolate + ammonium | mitochondrion | - | KLMA_50231 | -
5,10-Methylenetetrahydrofolate:glycine hydroxymethyltransferase | 2 H+ + H2O + 5,10-methylenetetrahydrofolate + L-glycine → THF + L-serine | mitochondrion | - | KLMA_50050 | -
5,10-Methylenetetrahydrofolate:glycine hydroxymethyltransferase | THF + L-serine → 2 H+ + H2O + 5,10-methylenetetrahydrofolate + L-glycine | mitochondrion | - | KLMA_50050 | -
5,10-Methylenetetrahydrofolate:glycine hydroxymethyltransferase | 2 H+ + H2O + 5,10-methylenetetrahydrofolate + L-glycine → THF + L-serine | mitochondrion | - | KLMA_20305 | -
5,10-Methylenetetrahydrofolate:glycine hydroxymethyltransferase | THF + L-serine → 2 H+ + H2O + 5,10-methylenetetrahydrofolate + L-glycine | mitochondrion | - | KLMA_20305 | -
5,10-methylenetetrahydrofolate:NADP+ oxidoreductase | NADP(+) + 5,10-methylenetetrahydrofolate → NADPH + 5,10-methenyl-THF | mitochondrion | - | KLMA_60087 | -
5,10-methylenetetrahydrofolate:NADP+ oxidoreductase | NADPH + 5,10-methenyl-THF → NADP(+) + 5,10-methylenetetrahydrofolate | mitochondrion | - | KLMA_60087 | -
5,10-methylenetetrahydrofolate:NADP+ oxidoreductase | NADP(+) + 5,10-methylenetetrahydrofolate → NADPH + 5,10-methenyl-THF | mitochondrion | - | KLMA_70359 | -
5,10-methylenetetrahydrofolate:NADP+ oxidoreductase | NADPH + 5,10-methenyl-THF → NADP(+) + 5,10-methylenetetrahydrofolate | mitochondrion | - | KLMA_70359 | -
Isocitrate:NADP+ oxidoreductase | 2 H+ + NADP(+) + isocitrate → NADPH + oxalosuccinate | mitochondrion | - | KLMA_30149 | -
oxalosuccinate carboxy-lyase (2-oxoglutarate-forming) | oxalosuccinate → carbon dioxide + 2 H+ + 2-oxoglutarate | mitochondrion | - | KLMA_30149 | -
L-Isoleucine:2-oxoglutarate aminotransferase | 2-oxoglutarate + L-isoleucine → L-glutamate + (S)-3-methyl-2-oxopentanoate | mitochondrion | - | KLMA_10514 | -
L-Isoleucine:2-oxoglutarate aminotransferase | L-glutamate + (S)-3-methyl-2-oxopentanoate → 2-oxoglutarate + L-isoleucine | mitochondrion | - | KLMA_10514 | -
acetyl-CoA:2-oxoglutarate C-acetyltransferase (thioester-hydrolysing, carboxymethyl forming) | H2O + acetyl-CoA + 2-oxoglutarate → H+ + coenzyme A + homocitrate | mitochondrion | - | KLMA_10771 | -
2-Hydroxybutane-1,2,4-tricarboxylate hydro-lyase | homocitrate → H2O + but-1-ene-1,2,4-tricarboxylic acid | mitochondrion | - | KLMA_30527 | -
2-Hydroxybutane-1,2,4-tricarboxylate hydro-lyase | H2O + but-1-ene-1,2,4-tricarboxylic acid → homocitrate | mitochondrion | - | KLMA_30527 | -
Homoisocitrate hydro-lyase | H2O + but-1-ene-1,2,4-tricarboxylic acid → homoisocitrate | mitochondrion | - | KLMA_30527 | -
(1R,2S)-1-hydroxybutane-1,2,4-tricarboxylate:NAD+ oxidoreductase (decarboxylating) | NAD + homoisocitrate → carbon dioxide + NADH + 2-oxoadipic acid | mitochondrion | - | KLMA_80130 | -
2-Oxoadipate:lipoamde 2-oxidoreductase(decarboxylating and acceptor-succinylating) | 2 H+ + enzyme N6-(lipoyl)lysine + 2-oxoadipic acid → carbon dioxide + [dihydrolipoyllysine-residue succinyltransferase] S-glutaryldihydrolipoyllysine | mitochondrion | - | KLMA_60541 | -
Glutaryl-CoA:dihydrolipoamide S-succinyltransferase | coenzyme A + [dihydrolipoyllysine-residue succinyltransferase] S-glutaryldihydrolipoyllysine → enzyme N6-(dihydrolipoyl)lysine + glutaryl-CoA | mitochondrion | - | KLMA_50493 | -
Glutaryl-CoA:dihydrolipoamide S-succinyltransferase | enzyme N6-(dihydrolipoyl)lysine + glutaryl-CoA → coenzyme A + [dihydrolipoyllysine-residue succinyltransferase] S-glutaryldihydrolipoyllysine | mitochondrion | - | KLMA_50493 | -
acetyl-CoA:enzyme N6-(dihydrolipoyl)lysine S-acetyltransferase | acetyl-CoA + enzyme N6-(dihydrolipoyl)lysine → [dihydrolipoyllysine-residue acetyltransferase] S-acetyldihydrolipoyllysine + coenzyme A | mitochondrion | - | KLMA_60529 | -
acetyl-CoA:enzyme N6-(dihydrolipoyl)lysine S-acetyltransferase | [dihydrolipoyllysine-residue acetyltransferase] S-acetyldihydrolipoyllysine + coenzyme A → acetyl-CoA + enzyme N6-(dihydrolipoyl)lysine | mitochondrion | - | KLMA_60529 | -
acetyl-CoA:oxaloacetate C-acetyltransferase (thioester-hydrolysing) | H2O + acetyl-CoA + oxaloacetate → H+ + coenzyme A + citrate | mitochondrion | - | KLMA_20105 | -
citrate hydro-lyase (cis-aconitate-forming) | citrate → H2O + cis-aconitate | mitochondrion | - | KLMA_10153 | -
citrate hydro-lyase (cis-aconitate-forming) | H2O + cis-aconitate → citrate | mitochondrion | - | KLMA_10153 | -
citrate hydro-lyase (cis-aconitate-forming) | citrate → H2O + cis-aconitate | mitochondrion | - | KLMA_30312 | -
citrate hydro-lyase (cis-aconitate-forming) | H2O + cis-aconitate → citrate | mitochondrion | - | KLMA_30312 | -
isocitrate hydro-lyase (cis-aconitate-forming) | H2O + cis-aconitate → isocitrate | mitochondrion | - | KLMA_10153 | -
Isocitrate:NAD+ oxidoreductase (decarboxylating) | NAD + isocitrate → carbon dioxide + NADH + 2-oxoglutarate | mitochondrion | - | KLMA_80139 | -
acetyl-CoA:2-oxoglutarate C-acetyltransferase (thioester-hydrolysing, carboxymethyl forming) | H2O + acetyl-CoA + 2-oxoglutarate → H+ + coenzyme A + homocitrate | mitochondrion | - | KLMA_60493 | -
L-erythro-4-hydroxyglutamate:2-oxoglutarate aminotransferase | 2-oxoglutarate + erythro-4-hydroxy-L-glutamic acid → H+ + L-glutamate + D-4-hydroxy-2-oxoglutarate | mitochondrion | - | KLMA_20153 | -
L-Glutamate 5-semialdehyde:NAD+ oxidoreductase | 2 H+ + NADH + L-glutamate → H2O + NAD + L-glutamic 5-semialdehyde | mitochondrion | - | KLMA_30424 | -
L-Glutamate 5-semialdehyde:NAD+ oxidoreductase | H2O + NAD + L-glutamic 5-semialdehyde → 2 H+ + NADH + L-glutamate | mitochondrion | - | KLMA_30424 | -
acetyl-CoA:L-glutamate N-acetyltransferase | acetyl-CoA + L-glutamate → H+ + coenzyme A + N-acetyl-L-glutamate | mitochondrion | - | KLMA_20817 | -
ATP:N-acetyl-L-glutamate 5-phosphotransferase | ATP + N-acetyl-L-glutamate → ADP + N-acetyl-L-gamma-glutamyl phosphate | mitochondrion | - | KLMA_70175 | -
N-Acetyl-L-glutamate-5-semialdehyde:NADP+ 5-oxidoreductase (phosphrylating) | H+ + NADPH + N-acetyl-L-gamma-glutamyl phosphate → NADP(+) + phosphate + 2-acetamido-5-oxopentanoate | mitochondrion | - | KLMA_70175 | -
N2-Acetyl-L-ornithine:2-oxoglutarate aminotransferase | L-glutamate + 2-acetamido-5-oxopentanoate → 2-oxoglutarate + N(2)-acetyl-L-ornithine | mitochondrion | - | KLMA_80395 | -
L-erythro-4-hydroxyglutamate:2-oxoglutarate aminotransferase | 2-oxoglutarate + erythro-4-hydroxy-L-glutamic acid → H+ + L-glutamate + D-4-hydroxy-2-oxoglutarate | mitochondrion | - | KLMA_40083 | -
acetyl-CoA:L-glutamate N-acetyltransferase | acetyl-CoA + L-glutamate → H+ + coenzyme A + N-acetyl-L-glutamate | mitochondrion | - | KLMA_60181 | -
N2-Acetyl-L-ornithine:L-glutamate N-acetyltransferase | L-glutamate + N(2)-acetyl-L-ornithine → H+ + N-acetyl-L-glutamate + L-ornithine | mitochondrion | - | KLMA_60181 | -
L-Kynurenine:2-oxoglutarate aminotransferase | L-glutamate + 4-(2-aminophenyl)-2,4-dioxobutanoate → H+ + 2-oxoglutarate + L-kynurenine | mitochondrion | - | KLMA_50067 | -
3-Hydroxy-L-kynurenine:2-oxoglutarate aminotransferase | 2-oxoglutarate + 3-hydroxy-L-kynurenine → L-glutamate + 4-(2-amino-3-hydroxyphenyl)-2,4-dioxobutanoate | mitochondrion | - | KLMA_50067 | -
L-glutamate:tRNA(Glu) ligase (AMP-forming) | ATP + L-glutamate + tRNA(Glu), mitochondrial → diphosphate + AMP + Glu-tRNA(Glu) | mitochondrion | - | KLMA_30709 | -
L-glutamate:tRNA(Glu) ligase (AMP-forming) | ATP + L-glutamate + tRNA(Glu), mitochondrial → diphosphate + AMP + Glu-tRNA(Glu) | mitochondrion | - | KLMA_20351 | -
L-Kynurenine:2-oxoglutarate aminotransferase | H+ + 2-oxoglutarate + L-kynurenine → L-glutamate + 4-(2-aminophenyl)-2,4-dioxobutanoate | mitochondrion | - | KLMA_50067 | -
(S)-Lactaldehyde:NADP+ oxidoreductase | NADP(+) + (S)-lactaldehyde → H+ + NADPH + methylglyoxal | mitochondrion | - | KLMA_30018 | -
(R)-Lactaldehyde:NAD+ oxidoreductase | H+ + NADH + methylglyoxal → NAD + (R)-lactaldehyde | mitochondrion | - | KLMA_10097 | -
(R)-Lactaldehyde:NAD+ oxidoreductase | NAD + (R)-lactaldehyde → H+ + NADH + methylglyoxal | mitochondrion | - | KLMA_10097 | -
(R)-S-Lactoylglutathione methylglyoxal-lyase (isomerizing) | glutathione + methylglyoxal → (R)-S-lactoylglutathione | mitochondrion | - | KLMA_60462 | -
(R)-S-Lactoylglutathione hydrolase | H2O + (R)-S-lactoylglutathione → H+ + (R)-lactate + glutathione | mitochondrion | - | KLMA_30243 | -
(R)-Lactate:ferricytochrome-c 2-oxidoreductase | 2 ferricytochrome c + (R)-lactate → 2 H+ + pyruvate + 2 ferrocytochrome c | mitochondrion | - | KLMA_10649 | -
ferrocytochrome-c:hydrogen-peroxide oxidoreductase | 2 H+ + 2 ferrocytochrome c + hydrogen peroxide → 2 H2O + 2 ferricytochrome c | mitochondrion | - | KLMA_50260 | -
(S)-Lactate:ferricytochrome-c 2-oxidoreductase | (S)-lactate + 2 ferricytochrome c → 2 H+ + pyruvate + 2 ferrocytochrome c | mitochondrion | - | KLMA_10621 | -
pyruvate:2-oxobutanoate acetaldehydetransferase (decarboxylating) | H+ + pyruvate + 2-oxobutanoate → carbon dioxide + (S)-2-acetyl-2-hydroxybutanoate | mitochondrion | - | KLMA_30148 and KLMA_30105 | -
(S)-2-Aceto-2-hydroxybutanoate:NADP+ oxidoreductase (isomerizing) | (S)-2-acetyl-2-hydroxybutanoate → (R)-3-hydroxy-3-methyl-2-oxopentanoate | mitochondrion | - | KLMA_30631 | -
(R)-2,3-Dihydroxy-3-methylpentanoate:NADP+ oxidoreductase (isomerizing) | H+ + NADPH + (R)-3-hydroxy-3-methyl-2-oxopentanoate → NADP(+) + (2R,3R)-2,3-dihydroxy-3-methylpentanoate | mitochondrion | - | KLMA_30631 | -
(R)-2,3-Dihydroxy-3-methylpentanoate:NADP+ oxidoreductase (isomerizing) | NADP(+) + (2R,3R)-2,3-dihydroxy-3-methylpentanoate → H+ + NADPH + (R)-3-hydroxy-3-methyl-2-oxopentanoate | mitochondrion | - | KLMA_30631 | -
(S)-2-Aceto-2-hydroxybutanoate:NADP+ oxidoreductase (isomerizing) | (R)-3-hydroxy-3-methyl-2-oxopentanoate → (S)-2-acetyl-2-hydroxybutanoate | mitochondrion | - | KLMA_30631 | -
(R)-2,3-Dihydroxy-3-methylpentanoate hydro-lyase | (2R,3R)-2,3-dihydroxy-3-methylpentanoate → H2O + (S)-3-methyl-2-oxopentanoate | mitochondrion | - | KLMA_40259 | -
(S)-Lactaldehyde:NADP+ oxidoreductase | NADP(+) + (S)-lactaldehyde → H+ + NADPH + methylglyoxal | mitochondrion | - | KLMA_60481 | -
(S)-Lactaldehyde:NADP+ oxidoreductase | H+ + NADPH + methylglyoxal → NADP(+) + (S)-lactaldehyde | mitochondrion | - | KLMA_30018 | -
Butyryl-[acyl-carrier protein]:malonyl-CoA C-acyltransferase(decarboxylating, oxoacyl- and enoyl-reducing and thioester-hydrolysing) | NADP(+) + butyryl-[acp] → H+ + NADPH + but-2-enoyl-[acp] | mitochondrion | - | KLMA_60271 | -
(3R)-3-Hydroxybutanoyl-[acyl-carrier-protein] hydro-lyase | H2O + but-2-enoyl-[acp] → (3R)-3-hydroxybutanoyl-[acp] | mitochondrion | - | KLMA_40526 | -
(3R)-3-Hydroxybutanoyl-[acyl-carrier-protein] hydro-lyase | (3R)-3-hydroxybutanoyl-[acp] → H2O + but-2-enoyl-[acp] | mitochondrion | - | KLMA_40526 | -
Butyryl-[acyl-carrier protein]:malonyl-CoA C-acyltransferase(decarboxylating, oxoacyl- and enoyl-reducing) | H+ + NADH + but-2-enoyl-[acp] → NAD + butyryl-[acp] | mitochondrion | - | KLMA_40526 | -
Butyryl-[acyl-carrier protein]:malonyl-CoA C-acyltransferase(decarboxylating, oxoacyl- and enoyl-reducing) | NAD + butyryl-[acp] → H+ + NADH + but-2-enoyl-[acp] | mitochondrion | - | KLMA_40526 | -
Butyryl-[acyl-carrier protein]:malonyl-CoA C-acyltransferase(decarboxylating, oxoacyl- and enoyl-reducing) | H+ + NADH + but-2-enoyl-[acp] → NAD + butyryl-[acp] | mitochondrion | - | KLMA_70219 | -
Butyryl-[acyl-carrier protein]:malonyl-CoA C-acyltransferase(decarboxylating, oxoacyl- and enoyl-reducing) | NAD + butyryl-[acp] → H+ + NADH + but-2-enoyl-[acp] | mitochondrion | - | KLMA_70219 | -
Butyryl-[acyl-carrier protein]:malonyl-CoA C-acyltransferase(decarboxylating, oxoacyl- and enoyl-reducing and thioester-hydrolysing) | H+ + NADPH + but-2-enoyl-[acp] → NADP(+) + butyryl-[acp] | mitochondrion | - | KLMA_60271 | -
(3R)-3-Hydroxybutanoyl-[acyl-carrier protein]:NADP+ oxidoreductase | NADP(+) + (3R)-3-hydroxybutanoyl-[acp] → H+ + NADPH + acetoacetyl-[acp] | mitochondrion | - | KLMA_70219 | -
(3R)-3-Hydroxybutanoyl-[acyl-carrier protein]:NADP+ oxidoreductase | H+ + NADPH + acetoacetyl-[acp] → NADP(+) + (3R)-3-hydroxybutanoyl-[acp] | mitochondrion | - | KLMA_70219 | -
(3R)-3-Hydroxydecanoyl-[acyl-carrier-protein]:NADP+ oxidoreductase | NADP(+) + (3R)-3-hydroxydecanoyl-[acp] → H+ + NADPH + 3-oxodecanoyl-[acp] | mitochondrion | - | KLMA_70219 | -
(3R)-3-Hydroxydecanoyl-[acyl-carrier-protein]:NADP+ oxidoreductase | H+ + NADPH + 3-oxodecanoyl-[acp] → NADP(+) + (3R)-3-hydroxydecanoyl-[acp] | mitochondrion | - | KLMA_70219 | -
Dodecanoyl-[acyl-carrier protein]: malonyl-CoA C-acyltransferase(decarboxylating, oxoacyl- and enoyl-reducing and thioester-hydrolysing) | NADP(+) + dodecanoyl-[acp] → H+ + NADPH + trans-dodec-2-enoyl-[acp] | mitochondrion | - | KLMA_60271 | -
Dodecanoyl-[acyl-carrier protein]:malonyl-CoA C-acyltransferase(decarboxylating, oxoacyl- and enoyl-reducing) | H+ + NADH + trans-dodec-2-enoyl-[acp] → NAD + dodecanoyl-[acp] | mitochondrion | - | KLMA_40526 | -
Dodecanoyl-[acyl-carrier protein]:malonyl-CoA C-acyltransferase(decarboxylating, oxoacyl- and enoyl-reducing) | NAD + dodecanoyl-[acp] → H+ + NADH + trans-dodec-2-enoyl-[acp] | mitochondrion | - | KLMA_40526 | -
Dodecanoyl-[acyl-carrier protein]:malonyl-CoA C-acyltransferase(decarboxylating, oxoacyl- and enoyl-reducing) | H+ + NADH + trans-dodec-2-enoyl-[acp] → NAD + dodecanoyl-[acp] | mitochondrion | - | KLMA_70219 | -
Dodecanoyl-[acyl-carrier protein]:malonyl-CoA C-acyltransferase(decarboxylating, oxoacyl- and enoyl-reducing) | NAD + dodecanoyl-[acp] → H+ + NADH + trans-dodec-2-enoyl-[acp] | mitochondrion | - | KLMA_70219 | -
Dodecanoyl-[acyl-carrier protein]: malonyl-CoA C-acyltransferase(decarboxylating, oxoacyl- and enoyl-reducing and thioester-hydrolysing) | H+ + NADPH + trans-dodec-2-enoyl-[acp] → NADP(+) + dodecanoyl-[acp] | mitochondrion | - | KLMA_60271 | -
Hexanoyl-[acyl-carrier protein]:oxoacyl- and enoyl-reducing and thioester-hydrolysing) | NADP(+) + hexanoyl-[acp] → H+ + NADPH + trans-hex-2-enoyl-[acp] | mitochondrion | - | KLMA_60271 | -
(3R)-3-Hydroxybutanoyl-[acyl-carrier-protein] hydro-lyase | H2O + trans-hex-2-enoyl-[acp] → (R)-3-hydroxyhexanoyl-[acp] | mitochondrion | - | KLMA_40526 | -
(3R)-3-Hydroxybutanoyl-[acyl-carrier-protein] hydro-lyase | (R)-3-hydroxyhexanoyl-[acp] → H2O + trans-hex-2-enoyl-[acp] | mitochondrion | - | KLMA_40526 | -
(3R)-3-Hydroxybutanoyl-[acyl-carrier-protein] hydro-lyase | H2O + trans-hex-2-enoyl-[acp] → (R)-3-hydroxyhexanoyl-[acp] | mitochondrion | - | KLMA_70219 | -
(3R)-3-Hydroxybutanoyl-[acyl-carrier-protein] hydro-lyase | (R)-3-hydroxyhexanoyl-[acp] → H2O + trans-hex-2-enoyl-[acp] | mitochondrion | - | KLMA_70219 | -
Hexanoyl-[acyl-carrier protein]:malonyl-CoA C-acyltransferase(decarboxylating, oxoacyl- and enoyl-reducing) | H+ + NADH + trans-hex-2-enoyl-[acp] → NAD + hexanoyl-[acp] | mitochondrion | - | KLMA_40526 | -
Hexanoyl-[acyl-carrier protein]:malonyl-CoA C-acyltransferase(decarboxylating, oxoacyl- and enoyl-reducing) | NAD + hexanoyl-[acp] → H+ + NADH + trans-hex-2-enoyl-[acp] | mitochondrion | - | KLMA_40526 | -
Hexanoyl-[acyl-carrier protein]:malonyl-CoA C-acyltransferase(decarboxylating, oxoacyl- and enoyl-reducing) | H+ + NADH + trans-hex-2-enoyl-[acp] → NAD + hexanoyl-[acp] | mitochondrion | - | KLMA_70219 | -
Hexanoyl-[acyl-carrier protein]:malonyl-CoA C-acyltransferase(decarboxylating, oxoacyl- and enoyl-reducing) | NAD + hexanoyl-[acp] → H+ + NADH + trans-hex-2-enoyl-[acp] | mitochondrion | - | KLMA_70219 | -
Hexanoyl-[acyl-carrier protein]:oxoacyl- and enoyl-reducing and thioester-hydrolysing) | H+ + NADPH + trans-hex-2-enoyl-[acp] → NADP(+) + hexanoyl-[acp] | mitochondrion | - | KLMA_60271 | -
Octanoyl-[acyl-carrier protein]:malonyl-CoA C-acyltransferase(decarboxylating, oxoacyl- and enoyl-reducing and thioester-hydrolysing) | NADP(+) + octanoyl-ACP → H+ + NADPH + trans-oct-2-enoyl-[acp] | mitochondrion | - | KLMA_60271 | -
(3R)-3-Hydroxybutanoyl-[acyl-carrier-protein] hydro-lyase; | H2O + trans-oct-2-enoyl-[acp] → (3R)-3-hydroxyoctanoyl-[acp] | mitochondrion | - | KLMA_40526 | -
(3R)-3-Hydroxybutanoyl-[acyl-carrier-protein] hydro-lyase; | (3R)-3-hydroxyoctanoyl-[acp] → H2O + trans-oct-2-enoyl-[acp] | mitochondrion | - | KLMA_40526 | -
(3R)-3-Hydroxybutanoyl-[acyl-carrier-protein] hydro-lyase; | H2O + trans-oct-2-enoyl-[acp] → (3R)-3-hydroxyoctanoyl-[acp] | mitochondrion | - | KLMA_70219 | -
(3R)-3-Hydroxybutanoyl-[acyl-carrier-protein] hydro-lyase; | (3R)-3-hydroxyoctanoyl-[acp] → H2O + trans-oct-2-enoyl-[acp] | mitochondrion | - | KLMA_70219 | -
Octanoyl-[acyl-carrier protein]:malonyl-CoA C-acyltransferase(decarboxylating, oxoacyl- and enoyl-reducing) | H+ + NADH + trans-oct-2-enoyl-[acp] → NAD + octanoyl-ACP | mitochondrion | - | KLMA_40526 | -
Octanoyl-[acyl-carrier protein]:malonyl-CoA C-acyltransferase(decarboxylating, oxoacyl- and enoyl-reducing) | NAD + octanoyl-ACP → H+ + NADH + trans-oct-2-enoyl-[acp] | mitochondrion | - | KLMA_40526 | -
Octanoyl-[acyl-carrier protein]:malonyl-CoA C-acyltransferase(decarboxylating, oxoacyl- and enoyl-reducing) | H+ + NADH + trans-oct-2-enoyl-[acp] → NAD + octanoyl-ACP | mitochondrion | - | KLMA_70219 | -
Octanoyl-[acyl-carrier protein]:malonyl-CoA C-acyltransferase(decarboxylating, oxoacyl- and enoyl-reducing) | NAD + octanoyl-ACP → H+ + NADH + trans-oct-2-enoyl-[acp] | mitochondrion | - | KLMA_70219 | -
Octanoyl-[acyl-carrier protein]:malonyl-CoA C-acyltransferase(decarboxylating, oxoacyl- and enoyl-reducing and thioester-hydrolysing) | H+ + NADPH + trans-oct-2-enoyl-[acp] → NADP(+) + octanoyl-ACP | mitochondrion | - | KLMA_60271 | -
Decanoyl-[acyl-carrier protein]:malonyl-CoA C-acyltransferase(decarboxylating, oxoacyl- and enoyl-reducing and thioester-hydrolysing) | NADP(+) + decanoyl-[acp] → H+ + NADPH + trans-dec-2-enoyl-[acp] | mitochondrion | - | KLMA_60271 | -
(3R)-3-Hydroxybutanoyl-[acyl-carrier-protein] hydro-lyase | H2O + trans-dec-2-enoyl-[acp] → (3R)-3-hydroxydecanoyl-[acp] | mitochondrion | - | KLMA_40526 | -
(3R)-3-Hydroxybutanoyl-[acyl-carrier-protein] hydro-lyase | (3R)-3-hydroxydecanoyl-[acp] → H2O + trans-dec-2-enoyl-[acp] | mitochondrion | - | KLMA_40526 | -
(3R)-3-Hydroxybutanoyl-[acyl-carrier-protein] hydro-lyase | H2O + trans-dec-2-enoyl-[acp] → (3R)-3-hydroxydecanoyl-[acp] | mitochondrion | - | KLMA_70219 | -
(3R)-3-Hydroxybutanoyl-[acyl-carrier-protein] hydro-lyase | (3R)-3-hydroxydecanoyl-[acp] → H2O + trans-dec-2-enoyl-[acp] | mitochondrion | - | KLMA_70219 | -
Decanoyl-[acyl-carrier protein]:malonyl-CoA C-acyltransferase(decarboxylating, oxoacyl- and enoyl-reducing) | H+ + NADH + trans-dec-2-enoyl-[acp] → NAD + decanoyl-[acp] | mitochondrion | - | KLMA_40526 | -
Decanoyl-[acyl-carrier protein]:malonyl-CoA C-acyltransferase(decarboxylating, oxoacyl- and enoyl-reducing) | NAD + decanoyl-[acp] → H+ + NADH + trans-dec-2-enoyl-[acp] | mitochondrion | - | KLMA_40526 | -
Decanoyl-[acyl-carrier protein]:malonyl-CoA C-acyltransferase(decarboxylating, oxoacyl- and enoyl-reducing) | H+ + NADH + trans-dec-2-enoyl-[acp] → NAD + decanoyl-[acp] | mitochondrion | - | KLMA_70219 | -
Decanoyl-[acyl-carrier protein]:malonyl-CoA C-acyltransferase(decarboxylating, oxoacyl- and enoyl-reducing) | NAD + decanoyl-[acp] → H+ + NADH + trans-dec-2-enoyl-[acp] | mitochondrion | - | KLMA_70219 | -
Decanoyl-[acyl-carrier protein]:malonyl-CoA C-acyltransferase(decarboxylating, oxoacyl- and enoyl-reducing and thioester-hydrolysing) | H+ + NADPH + trans-dec-2-enoyl-[acp] → NADP(+) + decanoyl-[acp] | mitochondrion | - | KLMA_60271 | -
Tetradecanoyl-[acyl-carrier protein]:malonyl-CoA C-acyltransferase(decarboxylating, oxoacyl- and enoyl-reducing and thioester-hydrolysing) | NADP(+) + tetradecanoyl-[acp] → H+ + NADPH + trans-tetradec-2-enoyl-[acp] | mitochondrion | - | KLMA_60271 | -
(3R)-3-Hydroxypalmitoyl-[acyl-carrier-protein] hydro-lyase | H2O + trans-tetradec-2-enoyl-[acp] → (3R)-3-hydroxytetradecanoyl-[acp] | mitochondrion | - | KLMA_40526 | -
(3R)-3-Hydroxypalmitoyl-[acyl-carrier-protein] hydro-lyase | (3R)-3-hydroxytetradecanoyl-[acp] → H2O + trans-tetradec-2-enoyl-[acp] | mitochondrion | - | KLMA_40526 | -
(3R)-3-Hydroxypalmitoyl-[acyl-carrier-protein] hydro-lyase | H2O + trans-tetradec-2-enoyl-[acp] → (3R)-3-hydroxytetradecanoyl-[acp] | mitochondrion | - | KLMA_70219 | -
(3R)-3-Hydroxypalmitoyl-[acyl-carrier-protein] hydro-lyase | (3R)-3-hydroxytetradecanoyl-[acp] → H2O + trans-tetradec-2-enoyl-[acp] | mitochondrion | - | KLMA_70219 | -
Tetradecanoyl-[acyl-carrier protein]:malonyl-CoA C-acyltransferase(decarboxylating, oxoacyl- and enoyl-reducing) | H+ + NADH + trans-tetradec-2-enoyl-[acp] → NAD + tetradecanoyl-[acp] | mitochondrion | - | KLMA_40526 | -
Tetradecanoyl-[acyl-carrier protein]:malonyl-CoA C-acyltransferase(decarboxylating, oxoacyl- and enoyl-reducing) | NAD + tetradecanoyl-[acp] → H+ + NADH + trans-tetradec-2-enoyl-[acp] | mitochondrion | - | KLMA_40526 | -
Tetradecanoyl-[acyl-carrier protein]:malonyl-CoA C-acyltransferase(decarboxylating, oxoacyl- and enoyl-reducing) | H+ + NADH + trans-tetradec-2-enoyl-[acp] → NAD + tetradecanoyl-[acp] | mitochondrion | - | KLMA_70219 | -
Tetradecanoyl-[acyl-carrier protein]:malonyl-CoA C-acyltransferase(decarboxylating, oxoacyl- and enoyl-reducing) | NAD + tetradecanoyl-[acp] → H+ + NADH + trans-tetradec-2-enoyl-[acp] | mitochondrion | - | KLMA_70219 | -
Tetradecanoyl-[acyl-carrier protein]:malonyl-CoA C-acyltransferase(decarboxylating, oxoacyl- and enoyl-reducing and thioester-hydrolysing) | H+ + NADPH + trans-tetradec-2-enoyl-[acp] → NADP(+) + tetradecanoyl-[acp] | mitochondrion | - | KLMA_60271 | -
Hexadecanoyl-[acyl-carrier protein:malonyl-CoA C-acyltransferase(decarboxylating, oxoacyl- and enoyl-reducing and thioester-hydrolysing) | NADP(+) + hexadecanoyl-[acp] → H+ + NADPH + trans-hexadec-2-enoyl-[acp] | mitochondrion | - | KLMA_60271 | -
(3R)-3-Hydroxypalmitoyl-[acyl-carrier-protein] hydro-lyase | H2O + trans-hexadec-2-enoyl-[acp] → (3R)-3-hydroxypalmitoyl-[acp] | mitochondrion | - | KLMA_40526 | -
(3R)-3-Hydroxypalmitoyl-[acyl-carrier-protein] hydro-lyase | (3R)-3-hydroxypalmitoyl-[acp] → H2O + trans-hexadec-2-enoyl-[acp] | mitochondrion | - | KLMA_40526 | -
(3R)-3-Hydroxypalmitoyl-[acyl-carrier-protein] hydro-lyase | H2O + trans-hexadec-2-enoyl-[acp] → (3R)-3-hydroxypalmitoyl-[acp] | mitochondrion | - | KLMA_70219 | -
(3R)-3-Hydroxypalmitoyl-[acyl-carrier-protein] hydro-lyase | (3R)-3-hydroxypalmitoyl-[acp] → H2O + trans-hexadec-2-enoyl-[acp] | mitochondrion | - | KLMA_70219 | -
Hexadecanoyl-[acyl-carrier protein]:malonyl-CoA C-acyltransferase(decarboxylating, oxoacyl- and enoyl-reducing) | H+ + NADH + trans-hexadec-2-enoyl-[acp] → NAD + hexadecanoyl-[acp] | mitochondrion | - | KLMA_40526 | -
Hexadecanoyl-[acyl-carrier protein]:malonyl-CoA C-acyltransferase(decarboxylating, oxoacyl- and enoyl-reducing) | NAD + hexadecanoyl-[acp] → H+ + NADH + trans-hexadec-2-enoyl-[acp] | mitochondrion | - | KLMA_40526 | -
Hexadecanoyl-[acyl-carrier protein]:malonyl-CoA C-acyltransferase(decarboxylating, oxoacyl- and enoyl-reducing) | H+ + NADH + trans-hexadec-2-enoyl-[acp] → NAD + hexadecanoyl-[acp] | mitochondrion | - | KLMA_70219 | -
Hexadecanoyl-[acyl-carrier protein]:malonyl-CoA C-acyltransferase(decarboxylating, oxoacyl- and enoyl-reducing) | NAD + hexadecanoyl-[acp] → H+ + NADH + trans-hexadec-2-enoyl-[acp] | mitochondrion | - | KLMA_70219 | -
Hexadecanoyl-[acyl-carrier protein:malonyl-CoA C-acyltransferase(decarboxylating, oxoacyl- and enoyl-reducing and thioester-hydrolysing) | H+ + NADPH + trans-hexadec-2-enoyl-[acp] → NADP(+) + hexadecanoyl-[acp] | mitochondrion | - | KLMA_60271 | -
hexadecanoyl-CoA:NADP+ trans-2-oxidoreductase; | NADP(+) + palmitoyl-CoA → H+ + NADPH + hexadec-2-enoyl-CoA | mitochondrion | - | KLMA_60271 | -
hexadecanoyl-CoA:NADP+ trans-2-oxidoreductase; | H+ + NADPH + hexadec-2-enoyl-CoA → NADP(+) + palmitoyl-CoA | mitochondrion | - | KLMA_60271 | -
trans-Dec-2-enoyl-CoA reductase | NADP(+) + decanoyl-CoA → H+ + NADPH + trans-dec-2-enoyl-CoA | mitochondrion | - | KLMA_60271 | -
(S)-Hydroxydecanoyl-CoA hydro-lyase | H2O + trans-dec-2-enoyl-CoA → (R)-3-hydroxydecanoyl-CoA | mitochondrion | - | KLMA_70426 | -
(S)-hydroxydecanoyl-CoA:NAD+ oxidoreductase | NAD + (R)-3-hydroxydecanoyl-CoA → H+ + NADH + 3-oxodecanoyl-CoA | mitochondrion | - | KLMA_70426 | -
(S)-hydroxydecanoyl-CoA:NAD+ oxidoreductase | H+ + NADH + 3-oxodecanoyl-CoA → NAD + (R)-3-hydroxydecanoyl-CoA | mitochondrion | - | KLMA_70426 | -
(S)-hydroxydecanoyl-CoA:NAD+ oxidoreductase | NAD + (R)-3-hydroxydecanoyl-CoA → H+ + NADH + 3-oxodecanoyl-CoA | mitochondrion | - | KLMA_30357 | -
(S)-hydroxydecanoyl-CoA:NAD+ oxidoreductase | H+ + NADH + 3-oxodecanoyl-CoA → NAD + (R)-3-hydroxydecanoyl-CoA | mitochondrion | - | KLMA_30357 | -
(S)-Hydroxydecanoyl-CoA hydro-lyase | (R)-3-hydroxydecanoyl-CoA → H2O + trans-dec-2-enoyl-CoA | mitochondrion | - | KLMA_70426 | -
trans-Dec-2-enoyl-CoA reductase | H+ + NADPH + trans-dec-2-enoyl-CoA → NADP(+) + decanoyl-CoA | mitochondrion | - | KLMA_60271 | -
trans-Dodec-2-enoyl-CoA reductase | NADP(+) + lauroyl-CoA → H+ + NADPH + trans-dodec-2-enoyl-CoA | mitochondrion | - | KLMA_60271 | -
(S)-3-Hydroxydodecanoyl-CoA hydro-lyase | H2O + trans-dodec-2-enoyl-CoA → (R)-3-hydroxylauroyl-CoA | mitochondrion | - | KLMA_70426 | -
(S)-3-Hydroxydodecanoyl-CoA hydro-lyase | (R)-3-hydroxylauroyl-CoA → H2O + trans-dodec-2-enoyl-CoA | mitochondrion | - | KLMA_70426 | -
trans-Dodec-2-enoyl-CoA reductase | H+ + NADPH + trans-dodec-2-enoyl-CoA → NADP(+) + lauroyl-CoA | mitochondrion | - | KLMA_60271 | -
trans-Hex-2-enoyl-CoA reductase | NADP(+) + hexanoyl-CoA → H+ + NADPH + trans-hex-2-enoyl-CoA | mitochondrion | - | KLMA_60271 | -
(S)-Hydroxyhexanoyl-CoA hydro-lyase | H2O + trans-hex-2-enoyl-CoA → (S)-hydroxyhexanoyl-CoA | mitochondrion | - | KLMA_70426 | -
(S)-hydroxyhexanoyl-CoA:NAD+ oxidoreductase | NAD + (S)-hydroxyhexanoyl-CoA → H+ + NADH + 3-oxohexanoyl-CoA | mitochondrion | - | KLMA_70426 | -
(S)-hydroxyhexanoyl-CoA:NAD+ oxidoreductase | H+ + NADH + 3-oxohexanoyl-CoA → NAD + (S)-hydroxyhexanoyl-CoA | mitochondrion | - | KLMA_70426 | -
(S)-hydroxyhexanoyl-CoA:NAD+ oxidoreductase | NAD + (S)-hydroxyhexanoyl-CoA → H+ + NADH + 3-oxohexanoyl-CoA | mitochondrion | - | KLMA_30357 | -
(S)-hydroxyhexanoyl-CoA:NAD+ oxidoreductase | H+ + NADH + 3-oxohexanoyl-CoA → NAD + (S)-hydroxyhexanoyl-CoA | mitochondrion | - | KLMA_30357 | -
(S)-Hydroxyhexanoyl-CoA hydro-lyase | (S)-hydroxyhexanoyl-CoA → H2O + trans-hex-2-enoyl-CoA | mitochondrion | - | KLMA_70426 | -
trans-Hex-2-enoyl-CoA reductase | H+ + NADPH + trans-hex-2-enoyl-CoA → NADP(+) + hexanoyl-CoA | mitochondrion | - | KLMA_60271 | -
trans-Oct-2-enoyl-CoA reductase | NADP(+) + octanoyl-CoA → H+ + NADPH + trans-oct-2-enoyl-CoA | mitochondrion | - | KLMA_60271 | -
(S)-Hydroxyoctanoyl-CoA hydro-lyase | H2O + trans-oct-2-enoyl-CoA → (S)-3-hydroxyoctanoyl-CoA | mitochondrion | - | KLMA_70426 | -
(S)-hydroxyoctanoyl-CoA:NAD+ oxidoreductase | NAD + (S)-3-hydroxyoctanoyl-CoA → H+ + NADH + 3-oxooctanoyl-CoA | mitochondrion | - | KLMA_70426 | -
(S)-hydroxyoctanoyl-CoA:NAD+ oxidoreductase | H+ + NADH + 3-oxooctanoyl-CoA → NAD + (S)-3-hydroxyoctanoyl-CoA | mitochondrion | - | KLMA_70426 | -
(S)-hydroxyoctanoyl-CoA:NAD+ oxidoreductase | NAD + (S)-3-hydroxyoctanoyl-CoA → H+ + NADH + 3-oxooctanoyl-CoA | mitochondrion | - | KLMA_30357 | -
(S)-hydroxyoctanoyl-CoA:NAD+ oxidoreductase | H+ + NADH + 3-oxooctanoyl-CoA → NAD + (S)-3-hydroxyoctanoyl-CoA | mitochondrion | - | KLMA_30357 | -
(S)-Hydroxyoctanoyl-CoA hydro-lyase | (S)-3-hydroxyoctanoyl-CoA → H2O + trans-oct-2-enoyl-CoA | mitochondrion | - | KLMA_70426 | -
trans-Oct-2-enoyl-CoA reductase | H+ + NADPH + trans-oct-2-enoyl-CoA → NADP(+) + octanoyl-CoA | mitochondrion | - | KLMA_60271 | -
trans-Tetradec-2-enoyl-CoA reductase | NADP(+) + myristoyl-CoA → H+ + NADPH + trans-tetradec-2-enoyl-CoA | mitochondrion | - | KLMA_60271 | -
(S)-3-Hydroxytetradecanoyl-CoA hydro-lyase | H2O + trans-tetradec-2-enoyl-CoA → (S)-3-hydroxytetradecanoyl-CoA | mitochondrion | - | KLMA_70426 | -
(S)-3-Hydroxytetradecanoyl-CoA hydro-lyase | (S)-3-hydroxytetradecanoyl-CoA → H2O + trans-tetradec-2-enoyl-CoA | mitochondrion | - | KLMA_70426 | -
trans-Tetradec-2-enoyl-CoA reductase | H+ + NADPH + trans-tetradec-2-enoyl-CoA → NADP(+) + myristoyl-CoA | mitochondrion | - | KLMA_60271 | -
(5Z,13E)-(15S)-9alpha,11alpha,15-trihydroxyprosta-5,13-dienoate:NADP+ 9-oxidoreductase; | NADP(+) + prostaglandin F2alpha → H+ + NADPH + prostaglandin E2 | mitochondrion | - | KLMA_10783 | -
(S)-1-pyrroline-5-carboxylate:NADP+ oxidoreductase | 2 H2O + NADP(+) + (S)-1-pyrroline-5-carboxylate → H+ + NADPH + L-glutamate | mitochondrion | - | KLMA_30424 | -
Succinate-semialdehyde:NADP+ oxidoreductase | H2O + NADP(+) + succinic semialdehyde → 2 H+ + NADPH + succinate | mitochondrion | - | KLMA_30136 | -
Succinate:CoA ligase (ADP-forming) | coenzyme A + ATP + succinate → ADP + phosphate + succinyl-CoA | mitochondrion | - | KLMA_10336 and KLMA_20568 | -
Succinate:CoA ligase (IDP-forming) | phosphate + succinyl-CoA + IDP → coenzyme A + succinate + ITP | mitochondrion | - | KLMA_10336 and KLMA_20568 | -
Succinate:CoA ligase (GDP-forming) | coenzyme A + succinate + GTP → H+ + phosphate + succinyl-CoA + GDP | mitochondrion | - | KLMA_10336 and KLMA_20568 | -